One subsystem of GCA_013393365.1 (dienerlab/2026_strain_course), a genome-scale metabolic model of an organism or community that the file does not name: 4 reactions and 3 genes.

reaction | equation | compartment | EC | gene rule | PMID
L-Glutamine amidohydrolase | H2O + L-Glutamine -> NH3 + L-Glutamate | cytosol | 3.5.1.38, 3.5.1.1 | AP022321_1_263 | -
L-Asparagine amidohydrolase | H2O + L-Asparagine -> NH3 + L-Aspartate | cytosol | 3.5.1.1 | AP022321_1_263 | -
L-Aspartate ammonia-lyase | L-Aspartate -> NH3 + Fumarate | cytosol | 4.3.1.1 | AP022321_1_1460 or AP022321_1_1668 or AP022321_1_263 | -
D-Glutamine amidohydrolase | H2O + D-Glutamine -> NH3 + D-Glutamate | cytosol | 3.5.1.38, 3.5.1.1 | AP022321_1_263 | -

Subsystem: L-asparagine degradation I